One subsystem of AGORA2 Escherichia coli P0304816 8, a genome-scale metabolic model of Escherichia coli P0304816 8, version 2.01: 11 reactions and 12 genes.

reaction | equation | compartment | EC | gene rule | PMID
Acetyl Coenzyme A C-Acetyltransferase | 2 Acetyl-CoA ⇌ Acetoacetyl-CoA + CoA | cytosol | 2.3.1.9 | (ECP03048168_RS20915 or ECP03048168_RS12510) or (ECP03048168_RS12510 or ECP03048168_RS14890 or ECP03048168_RS20915) | -
anthranilate synthase | chorismate + L-glutamine → anthranilate + L-glutamate + H+ + Pyruvate | cytosol | 4.1.3.27 | 1116184.3.1413_1.peg | -
anthranilate phosphoribosyltransferase | anthranilate + 5-Phospho-alpha-D-ribose 1-diphosphate → Diphosphate + N-(5-Phospho-D-ribosyl)anthranilate | cytosol | 2.4.2.18 | 1116184.3.1412_5.peg | -
phosphoribosylanthranilate isomerase | N-(5-Phospho-D-ribosyl)anthranilate ⇌ 1-(2-Carboxyphenylamino)-1-deoxy-D-ribulose 5-phosphate | cytosol | 5.3.1.24 | 1116184.3.1411_9_6.peg | -
indole-3-glycerol-phosphate synthase | 1-(2-Carboxyphenylamino)-1-deoxy-D-ribulose 5-phosphate + H+ → C-(3-Indolyl)-glycerol 3-phosphate + CO2 + H2O | cytosol | 4.1.1.48 | 1116184.3.1411_9_6.peg | -
tryptophan synthase (indoleglycerol phosphate) | C-(3-Indolyl)-glycerol 3-phosphate + L-serine → Glyceraldehyde 3-phosphate + H2O + L-tryptophan | cytosol | 4.2.1.20 | 1116184.3.1409_10.peg or 1116184.3.1410_11.peg | -
(1S,2R)-1-C-(indol-3-yl)glycerol 3-phosphate | C-(3-Indolyl)-glycerol 3-phosphate ⇌ Glyceraldehyde 3-phosphate + Indole | cytosol | 4.2.1.20 | ECP03048168_RS07150 and ECP03048168_RS07155 | -
tryptophan synthase (indole) | Indole + L-serine → H2O + L-tryptophan | cytosol | 4.2.1.122, 4.2.1.20 | ECP03048168_RS07155 and ECP03048168_RS07150 | -
Tryptophan 2-monooxygenase | O2 + L-tryptophan → CO2 + H2O + Indole-3-acetamide | cytosol | 1.13.12.3 | - | -
Tryptophanase (L-tryptophan) irreversible | H2O + L-tryptophan → Indole + Ammonium + Pyruvate | cytosol | - | - | -
anthranilate synthase 2 | chorismate + Ammonium → anthranilate + H2O + H+ + Pyruvate | cytosol | 4.1.3.27 | ECP03048168_RS07170 and ECP03048168_RS07165 | -

Subsystem: Tryptophan metabolism